# Selenocompound metabolism - Gordonia sp. JH63
KEGG pathway goj00450
Organism: Gordonia sp. JH63 (Prokaryotes > Bacteria > Actinomycetota > Gordonia)
Genes are placed on KEGG's reference pathway by orthology. The organism may not use every step.
Class: Metabolism > Metabolism of other amino acids

Reactions:
- L-Selenocysteine => L-Alanine + Hydrogen selenide. L-Selenocysteine + Reduced acceptor <=> Hydrogen selenide + L-Alanine + Acceptor (R03599, EC 4.4.1.16). Catalysed by cysteine desulfurase / selenocysteine lyase: sufS (GR168_11330).
- Hydrogen selenide => Selenophosphoric acid. ATP + Hydrogen selenide + H2O <=> AMP + Selenophosphoric acid + Orthophosphate (R03595, EC 2.7.9.3). Catalysed by selenide, water dikinase: selD (GR168_19455).
- L-Seryl-tRNA(Sec) + Selenophosphoric acid => L-Selenocysteinyl-tRNA(Sec). L-Seryl-tRNA(Sec) + Selenophosphoric acid <=> L-Selenocysteinyl-tRNA(Sec) + Orthophosphate (R08219, EC 2.9.1.1). Catalysed by L-seryl-tRNA(Ser) seleniumtransferase: GR168_19470.
- Selenate => Adenylyl selenate. ATP + Selenate <=> Diphosphate + Adenylyl selenate (R04929, EC 2.7.7.4). Catalysed by bifunctional enzyme CysN/CysC: cysC (GR168_04320), cysC (GR168_07275); sulfate adenylyltransferase subunit 1: GR168_15270; sulfate adenylyltransferase subunit 2: cysD (GR168_04315), cysD (GR168_07270), cysD (GR168_15265).
- L-Selenocysteine => L-Selenocystathionine. O-Phosphorylhomoserine + L-Selenocysteine <=> L-Selenocystathionine + Orthophosphate (R04944, EC 2.5.1.48). Catalysed by cystathionine gamma-synthase: GR168_07575.
- L-Selenocystathionine => Selenohomocysteine. L-Selenocystathionine + H2O <=> Selenohomocysteine + Ammonia + Pyruvate (R04941, EC 4.4.1.13). Catalysed by cysteine-S-conjugate beta-lyase: GR168_21415.
- Selenohomocysteine => L-Selenomethionine. Selenohomocysteine + 5-Methyltetrahydropteroyltri-L-glutamate <=> L-Selenomethionine + Tetrahydropteroyltri-L-glutamate (R09365, EC 2.1.1.13). Catalysed by 5-methyltetrahydrofolate--homocysteine methyltransferase: metH (GR168_11590).
- L-Selenomethionine => Selenomethionyl-tRNA(Met). ATP + L-Selenomethionine + tRNA(Met) <=> AMP + Diphosphate + Selenomethionyl-tRNA(Met) (R04773, EC 6.1.1.10). Catalysed by methionyl-tRNA synthetase: GR168_06910.
- L-Selenocysteine => L-Selenocystathionine. O-Succinyl-L-homoserine + L-Selenocysteine <=> L-Selenocystathionine + Succinate (R04946, EC 2.5.1.48). Catalysed by cystathionine gamma-synthase: GR168_07575.
- Selenate => Selenite. Selenite + H2O + Ferricytochrome c <=> Selenate + Ferrocytochrome c (R07229, EC 1.97.1.9). Catalysed by putative selenate reductase molybdopterin-binding subunit: GR168_08385.
- Selenite => Hydrogen selenide. Hydrogen selenide + 3 NADP+ + 3 H2O <=> Selenite + 3 NADPH + 5 H+ (R03596, EC 1.8.1.9). Catalysed by thioredoxin reductase (NADPH): trxB (GR168_22855).
- Methylselenic acid => Methaneselenol. 2 NADPH + 2 H+ + Methylselenic acid <=> 2 NADP+ + 2 H2O + Methaneselenol (R09372, EC 1.8.1.9). Catalysed by thioredoxin reductase (NADPH): trxB.
